One subsystem of Model Exported from COBRA Toolbox (hongzhonglu/yeast_GEM_multi_omics_analysis), a genome-scale metabolic model of Saccharomyces cerevisiae S288C: 24 reactions and 25 genes.

- 5'-S-methyl-5'-thioadenosine + phosphate => adenine + S-methyl-5-thio-alpha-D-ribose 1-phosphate in the cytoplasm. 5'-methylthioadenosine phosphorylase, encoded by MEU1.
- S-methyl-5-thio-alpha-D-ribose 1-phosphate <=> S-methyl-5-thio-D-ribulose 1-phosphate in the cytoplasm. 5-methylthioribose-1-phosphate isomerase, encoded by MRI1.
- S-methyl-5-thio-D-ribulose 1-phosphate => 5-(methylsulfanyl)-2,3-dioxopentyl phosphate + H2O in the cytoplasm. 5-methylthio-5-deoxy-D-ribulose 1-phosphate dehydratase, encoded by MDE1. MetaNetX ID curated (PR #220)
- 5-(methylsulfanyl)-2,3-dioxopentyl phosphate + 3 H2O => 4-methylthio-2-oxobutanoate + formate + 6 H+ + phosphate in the cytoplasm. 2,3-diketo-5-methylthio-1-phosphopentane degradation reaction, encoded by UTR4 and ADI1.
- 4-methylthio-2-oxobutanoate + L-glutamate => 2-oxoglutarate + L-methionine in the cytoplasm. 2-keto-4-methylthiobutyrate transamination, encoded by BAT1 or BAT2 or ARO8 or ARO9.
- 2-oxobutanoate + L-glutamate <=> 2-oxoglutarate + 2-aminobutanoate in the cytoplasm. 2-aminobutanoate:2-oxoglutarate aminotransferase, no gene assigned. added after the Biolog update (PR #149); 2-aminobutanoate_N Source
- ATP + H2O + L-methionine => diphosphate + phosphate + S-adenosyl-L-methionine in the cytoplasm. methionine adenosyltransferase, encoded by SAM2 or SAM1.
- 2-(3-amino-3-carboxypropyl)-L-histidine + S-adenosyl-L-methionine => 2-[3-carboxy-3-(methylammonio)propyl]-L-histidine + H+ + S-adenosyl-L-homocysteine in the cytoplasm. diphthine synthase, encoded by DPH5.
- H2O + S-adenosyl-L-homocysteine => adenosine + L-homocysteine in the cytoplasm. adenosylhomocysteinase, encoded by SAH1.
- 5-methyltetrahydropteroyltri-L-glutamic acid + L-homocysteine => L-methionine + tetrahydropteroyltri-L-glutamic acid in the cytoplasm. 5-methyltetrahydropteroyltriglutamate-homocysteine S-methyltransferase, encoded by MET6.
- H2O + L-methionine + TRX1 disulphide <=> H+ + TRX1 + L-methionine (S)-S-oxide in the cytoplasm. L-methionine:thioredoxin-disulfide S-oxidoreductase, encoded by MXR1. added after new annotation (PR #142) | alternative MetaNetX ID MNXR139547 (PR #220) | model.S(601,3553) curated (PR #222)
- H2O + L-methionine + TRX1 disulphide <=> H+ + TRX1 + L-Methionine S-oxide in the cytoplasm. L-methionine:oxidized-thioredoxin S-oxidoreductase, encoded by YKL069W. added after new annotation (PR #142) | model.S(601,3569) curated (PR #222)
- H2O + N(alpha)-acetyl-L-methionine <=> acetate + L-methionine in the cytoplasm. N-Acyl-Aliphatic-L-Amino Acid Amidohydrolase, no gene assigned. added after the Biolog update (PR #149); N(alpha)-acetyl-L-methionine_S Source
- L-homocysteine + S-adenosyl-L-methionine => H+ + L-methionine + S-adenosyl-L-homocysteine in the cytoplasm. homocysteine S-methyltransferase, encoded by MHT1 or SAM4.
- 5-methyltetrahydrofolate + L-homocysteine => L-methionine + THF in the cytoplasm. methionine synthase, encoded by MET6. model.S(601,584) curated (PR #222)
- hydrogen sulfide + O-succinyl-L-homoserine <=> L-homocysteine + succinate in the cytoplasm. O4-succinyl-L-homoserine:hydrogen sulfide S-(3-amino-3-carboxypropyl)transferase; O-succinyl-L-homoserine succinate-lyase (adding hydrogen sulfide), encoded by STR2 or HSU1 or YML082W.
- L-cysteine + O-succinyl-L-homoserine <=> H+ + L-cystathionine + succinate in the cytoplasm. O-succinylhomoserine lyase (L-cysteine), encoded by HSU1 or YML082W or CYS3.
- H2O + L-cystathionine => 2-oxobutanoate + ammonium + L-cysteine in the cytoplasm. cystathionine g-lyase, encoded by CYS3.
- L-cysteine + O-acetyl-L-homoserine => acetate + H+ + L-cystathionine in the cytoplasm. cystathionine gamma-synthase, encoded by STR2.
- coenzyme A + H+ + N-acetyl-L-cysteine <=> acetyl-CoA + L-cysteine in the cytoplasm. Amino-Acid N-Acetyltransferase, no gene assigned.
- acetyl-CoA + L-homoserine => coenzyme A + O-acetyl-L-homoserine in the cytoplasm. homoserine O-trans-acetylase, encoded by MET2.
- S-sulfanyl-[L-cysteine desulfurase] + [disordered-form [Fe-S] cluster scaffold protein] => S-sulfanyl-[cysteine desulfurase]-[disordered-form scaffold protein] complex in the cytoplasm. Iron sulfur cluster assembly protein 2, mitochondrial (Iron sulfur cluster scaffold protein 2), encoded by ISU2 or ISU1. added after new annotation (PR #142)
- H2O + 3-sulfino-L-alanine => H+ + L-alanine + sulphite in the cytoplasm. 3-Sulfino-L-alanine 4-carboxy-lyase, no gene assigned.
- H2O + L-cysteate => ammonium + H+ + pyruvate + sulphite in the cytoplasm. L-cysteate bisulfite-lyase (deaminating), no gene assigned.

Genes: UTR4, ADI1, BAT1, BAT2, ARO8, ARO9, MEU1, MET6, MDE1, MRI1, SAH1, CYS3, STR2, DPH5, MHT1, SAM4, MET2, SAM2, SAM1, HSU1, YML082W, MXR1, YKL069W, ISU2, ISU1

Subsystem: Cysteine and methionine metabolism